Cardiolipin Biosynthesis CL(a-13:0/i-20:0/21:0/22:0) (SMP0526542)

Organism: Mus musculus
Category: Metabolite Pathway / Metabolic

Summary
Cardiolipin (CL) is an important component of the inner mitochondrial membrane where it constitutes about 20% of the total lipid composition. It is essential for the optimal function of numerous enzymes that are involved in mitochondrial energy metabolism (Wikipedia). Cardiolipin biosynthesis occurs mainly in the mitochondria, but there also exists an alternative synthesis route for CDP-diacylglycerol that takes place in the endoplasmic reticulum. This second route may supplement this pathway. All membrane-localized enzymes are coloured dark green in the image. First, dihydroxyacetone phosphate (or glycerone phosphate) from glycolysis is used by the cytosolic enzyme glycerol-3-phosphate dehydrogenase [NAD(+)] to synthesize sn-glycerol 3-phosphate. Second, the mitochondrial outer membrane enzyme glycerol-3-phosphate acyltransferase esterifies an acyl-group to the sn-1 position of sn-glycerol 3-phosphate to form 1-acyl-sn-glycerol 3-phosphate (lysophosphatidic acid or LPA). Third, the enzyme 1-acyl-sn-glycerol-3-phosphate acyltransferase converts LPA into phosphatidic acid (PA or 1,2-diacyl-sn-glycerol 3-phosphate) by esterifying an acyl-group to the sn-2 position of the glycerol backbone. PA is then transferred to the inner mitochondrial membrane to continue cardiolipin synthesis. Fourth, magnesium-dependent phosphatidate cytidylyltransferase catalyzes the conversion of PA into CDP-diacylglycerol. Fifth, CDP-diacylglycerol--glycerol-3-phosphate 3-phosphatidyltransferase synthesizes phosphatidylglycerophosphate (PGP). Sixth, phosphatidylglycerophosphatase and protein-tyrosine phosphatase dephosphorylates PGP to form phosphatidylglycerol (PG). Last, cardiolipin synthase catalyzes the synthesis of cardiolipin by transferring a phosphatidyl group from a second CDP-diacylglycerol to PG. It requires a divalent metal cation cofactor.

Proteins
Glycerol-3-phosphate dehydrogenase [NAD(+)], cytoplasmic (Gpd1, P13707); Glycerol-3-phosphate dehydrogenase [NAD(+)], cytoplasmic (Gpd1, Q5DTS5); 1-Acyl-sn-glycerol-3-phosphate acyltransferase epsilon (Agpat5, Q9D1E8); 1-acyl-sn-glycerol-3-phosphate acyltransferase epsilon (Agpat5, Q8CGN6); Phosphatidate cytidylyltransferase 2 (Cds2, Q99L43); Phosphatidate cytidylyltransferase 2 (Cds2, Q6NSU1); CDP-diacylglycerol--glycerol-3-phosphate 3-phosphatidyltransferase, mitochondrial (Pgs1, Q8BHF7); CDP-diacylglycerol--glycerol-3-phosphate 3-phosphatidyltransferase, mitochondrial (Pgs1, Q8R4R7); Phosphatidylglycerophosphatase and protein-tyrosine phosphatase 1 (Ptpmt1, Q66GT5); Phosphatidylglycerophosphatase and protein-tyrosine phosphatase 1 (Ptpmt1, Q9D622); Glycerol-3-phosphate acyltransferase; Cardiolipin synthase

Genes in the diagram
Gpam, Crls1

Metabolites
Anteisotridecanoyl-CoA; CDP-DG(a-13:0/i-20:0); Coenzyme A; Cytidine monophosphate; Cytidine triphosphate; Dihydroxyacetone phosphate; Glycerol 3-phosphate; Hydrogen Ion; Isoeicosanoyl-CoA; LysoPA(a-13:0/0:0); NAD; NADH; PA(a-13:0/i-20:0); PG(16:0/16:0); PGP(a-13:0/i-20:0); Phosphate; Pyrophosphate; Water

Reactions among these elements
1. Dihydroxyacetone phosphate + NADH => Glycerol 3-phosphate + NAD; catalysed by Glycerol-3-phosphate dehydrogenase [NAD(+)], cytoplasmic (Gpd1)
2. Anteisotridecanoyl-CoA + Glycerol 3-phosphate => Coenzyme A + LysoPA(a-13:0/0:0); catalysed by Glycerol-3-phosphate acyltransferase
3. LysoPA(a-13:0/0:0) + Isoeicosanoyl-CoA => PA(a-13:0/i-20:0) + Coenzyme A; catalysed by 1-Acyl-sn-glycerol-3-phosphate acyltransferase epsilon
4. Cytidine triphosphate + PA(a-13:0/i-20:0) => Pyrophosphate + CDP-DG(a-13:0/i-20:0); catalysed by Phosphatidate cytidylyltransferase 2
5. CDP-DG(a-13:0/i-20:0) + Glycerol 3-phosphate => PGP(a-13:0/i-20:0) + Cytidine monophosphate; catalysed by CDP-diacylglycerol--glycerol-3-phosphate 3-phosphatidyltransferase, mitochondrial

References
PMID 3027100, PMID 3755721, PMID 3015943, PMID 1721057, PMID 16682971, PMID 16141072